A KEGG organism pathway
Organism: Staphylococcus aureus subsp. aureus MW2 (CA-MRSA) (Prokaryotes > Bacteria > Bacilli > Staphylococcus)
Derived from the reference map by orthology, which does not show that the pathway is active here.

## Reaction sequence 1
Step 1: Acetyl-[acyl-carrier protein] + Malonyl-[acyl-carrier protein] => Acetoacetyl-[acp]. Acetyl-[acyl-carrier protein] + Malonyl-[acyl-carrier protein] <=> Acetoacetyl-[acp] + CO2 + Acyl-carrier protein (R04355, EC 2.3.1.179). Catalysed by 3-oxoacyl-[acyl-carrier-protein] synthase II: fab (MW0866).
Step 2: Acetoacetyl-[acp] => (3R)-3-Hydroxybutanoyl-[acyl-carrier protein]. (3R)-3-Hydroxybutanoyl-[acyl-carrier protein] + NADP+ <=> Acetoacetyl-[acp] + NADPH + H+ (R04533, EC 1.1.1.100). Catalysed by 3-oxoacyl-[acyl-carrier protein] reductase: fabG (MW1114), ORFID:MW1163 (MW1163).
Step 3: (3R)-3-Hydroxybutanoyl-[acyl-carrier protein] => But-2-enoyl-[acyl-carrier protein]. (3R)-3-Hydroxybutanoyl-[acyl-carrier protein] <=> But-2-enoyl-[acyl-carrier protein] + H2O (R04428, EC 4.2.1.59). Catalysed by 3-hydroxyacyl-[acyl-carrier-protein] dehydratase: MW2023.
Step 4: But-2-enoyl-[acyl-carrier protein] => Butyryl-[acp]. Butyryl-[acp] + NAD+ <=> But-2-enoyl-[acyl-carrier protein] + NADH + H+ (R04429, EC 1.3.1.9). Catalysed by enoyl-[acyl-carrier protein] reductase I: fabI (MW0892). Alternatively: Butyryl-[acp] + NADP+ <=> But-2-enoyl-[acyl-carrier protein] + NADPH + H+ (R04430, EC 1.3.1.10). Catalysed by enoyl-[acyl-carrier protein] reductase I: fabI.
Step 5: Butyryl-[acp] + Malonyl-[acyl-carrier protein] => 3-Oxohexanoyl-[acp]. Butyryl-[acp] + Malonyl-[acyl-carrier protein] <=> 3-Oxohexanoyl-[acp] + CO2 + Acyl-carrier protein (R04952, EC 2.3.1.179). Catalysed by 3-oxoacyl-[acyl-carrier-protein] synthase II: fab.
Step 6: 3-Oxohexanoyl-[acp] => (3R)-3-Hydroxyhexanoyl-[acyl-carrier protein]. (3R)-3-Hydroxyhexanoyl-[acyl-carrier protein] + NADP+ <=> 3-Oxohexanoyl-[acp] + NADPH + H+ (R04953, EC 1.1.1.100). Catalysed by 3-oxoacyl-[acyl-carrier protein] reductase: fabG, ORFID:MW1163.
Step 7: (3R)-3-Hydroxyhexanoyl-[acyl-carrier protein] => trans-Hex-2-enoyl-[acp]. (3R)-3-Hydroxyhexanoyl-[acyl-carrier protein] <=> trans-Hex-2-enoyl-[acp] + H2O (R04954, EC 4.2.1.59). Catalysed by 3-hydroxyacyl-[acyl-carrier-protein] dehydratase: MW2023.
Step 8: trans-Hex-2-enoyl-[acp] => Hexanoyl-[acp]. Hexanoyl-[acp] + NAD+ <=> trans-Hex-2-enoyl-[acp] + NADH + H+ (R04955, EC 1.3.1.9). Catalysed by enoyl-[acyl-carrier protein] reductase I: fabI. Alternatively: Hexanoyl-[acp] + NADP+ <=> trans-Hex-2-enoyl-[acp] + NADPH + H+ (R04956, EC 1.3.1.10). Catalysed by enoyl-[acyl-carrier protein] reductase I: fabI.
Step 9: Hexanoyl-[acp] + Malonyl-[acyl-carrier protein] => 3-Oxooctanoyl-[acp]. Hexanoyl-[acp] + Malonyl-[acyl-carrier protein] <=> 3-Oxooctanoyl-[acp] + CO2 + Acyl-carrier protein (R04957, EC 2.3.1.179). Catalysed by 3-oxoacyl-[acyl-carrier-protein] synthase II: fab.
Step 10: 3-Oxooctanoyl-[acp] => (3R)-3-Hydroxyoctanoyl-[acyl-carrier protein]. (3R)-3-Hydroxyoctanoyl-[acyl-carrier protein] + NADP+ <=> 3-Oxooctanoyl-[acp] + NADPH + H+ (R04536, EC 1.1.1.100). Catalysed by 3-oxoacyl-[acyl-carrier protein] reductase: fabG, ORFID:MW1163.
Step 11: (3R)-3-Hydroxyoctanoyl-[acyl-carrier protein] => trans-Oct-2-enoyl-[acp]. (3R)-3-Hydroxyoctanoyl-[acyl-carrier protein] <=> trans-Oct-2-enoyl-[acp] + H2O (R04537, EC 4.2.1.59). Catalysed by 3-hydroxyacyl-[acyl-carrier-protein] dehydratase: MW2023.
Step 12: trans-Oct-2-enoyl-[acp] => Octanoyl-[acp]. Octanoyl-[acp] + NAD+ <=> trans-Oct-2-enoyl-[acp] + NADH + H+ (R04958, EC 1.3.1.9). Catalysed by enoyl-[acyl-carrier protein] reductase I: fabI. Alternatively: Octanoyl-[acp] + NADP+ <=> trans-Oct-2-enoyl-[acp] + NADPH + H+ (R04959, EC 1.3.1.10). Catalysed by enoyl-[acyl-carrier protein] reductase I: fabI.
Step 13: Octanoyl-[acp] + Malonyl-[acyl-carrier protein] => 3-Oxodecanoyl-[acp]. Octanoyl-[acp] + Malonyl-[acyl-carrier protein] <=> 3-Oxodecanoyl-[acp] + CO2 + Acyl-carrier protein (R04960, EC 2.3.1.179). Catalysed by 3-oxoacyl-[acyl-carrier-protein] synthase II: fab.
Step 14: 3-Oxodecanoyl-[acp] => (3R)-3-Hydroxydecanoyl-[acyl-carrier protein]. (3R)-3-Hydroxydecanoyl-[acyl-carrier protein] + NADP+ <=> 3-Oxodecanoyl-[acp] + NADPH (R04534, EC 1.1.1.100). Catalysed by 3-oxoacyl-[acyl-carrier protein] reductase: fabG, ORFID:MW1163.
Step 15: (3R)-3-Hydroxydecanoyl-[acyl-carrier protein] => trans-Dec-2-enoyl-[acp]. (3R)-3-Hydroxydecanoyl-[acyl-carrier protein] <=> trans-Dec-2-enoyl-[acp] + H2O (R04535, EC 4.2.1.59). Catalysed by 3-hydroxyacyl-[acyl-carrier-protein] dehydratase: MW2023.
Step 16: trans-Dec-2-enoyl-[acp] => Decanoyl-[acp]. Decanoyl-[acp] + NAD+ <=> trans-Dec-2-enoyl-[acp] + NADH + H+ (R04961, EC 1.3.1.9). Catalysed by enoyl-[acyl-carrier protein] reductase I: fabI. Alternatively: Decanoyl-[acp] + NADP+ <=> trans-Dec-2-enoyl-[acp] + NADPH + H+ (R04962, EC 1.3.1.10). Catalysed by enoyl-[acyl-carrier protein] reductase I: fabI.
Step 17: Decanoyl-[acp] + Malonyl-[acyl-carrier protein] => 3-Oxododecanoyl-[acp]. Decanoyl-[acp] + Malonyl-[acyl-carrier protein] <=> 3-Oxododecanoyl-[acp] + CO2 + Acyl-carrier protein (R04963, EC 2.3.1.179). Catalysed by 3-oxoacyl-[acyl-carrier-protein] synthase II: fab.
Step 18: 3-Oxododecanoyl-[acp] => (3R)-3-Hydroxydodecanoyl-[acyl-carrier protein]. (3R)-3-Hydroxydodecanoyl-[acyl-carrier protein] + NADP+ <=> 3-Oxododecanoyl-[acp] + NADPH + H+ (R04964, EC 1.1.1.100). Catalysed by 3-oxoacyl-[acyl-carrier protein] reductase: fabG, ORFID:MW1163.
Step 19: (3R)-3-Hydroxydodecanoyl-[acyl-carrier protein] => trans-Dodec-2-enoyl-[acp]. (3R)-3-Hydroxydodecanoyl-[acyl-carrier protein] <=> trans-Dodec-2-enoyl-[acp] + H2O (R04965, EC 4.2.1.59). Catalysed by 3-hydroxyacyl-[acyl-carrier-protein] dehydratase: MW2023.
Step 20: trans-Dodec-2-enoyl-[acp] => Dodecanoyl-[acyl-carrier protein]. Dodecanoyl-[acyl-carrier protein] + NAD+ <=> trans-Dodec-2-enoyl-[acp] + NADH + H+ (R04724, EC 1.3.1.9). Catalysed by enoyl-[acyl-carrier protein] reductase I: fabI. Alternatively: Dodecanoyl-[acyl-carrier protein] + NADP+ <=> trans-Dodec-2-enoyl-[acp] + NADPH + H+ (R04725, EC 1.3.1.10). Catalysed by enoyl-[acyl-carrier protein] reductase I: fabI.
Step 21: Dodecanoyl-[acyl-carrier protein] + Malonyl-[acyl-carrier protein] => 3-Oxotetradecanoyl-[acp]. Dodecanoyl-[acyl-carrier protein] + Malonyl-[acyl-carrier protein] <=> 3-Oxotetradecanoyl-[acp] + CO2 + Acyl-carrier protein (R04726, EC 2.3.1.179). Catalysed by 3-oxoacyl-[acyl-carrier-protein] synthase II: fab.
Step 22: 3-Oxotetradecanoyl-[acp] => (3R)-3-Hydroxytetradecanoyl-[acyl-carrier protein]. (3R)-3-Hydroxytetradecanoyl-[acyl-carrier protein] + NADP+ <=> 3-Oxotetradecanoyl-[acp] + NADPH + H+ (R04566, EC 1.1.1.100). Catalysed by 3-oxoacyl-[acyl-carrier protein] reductase: fabG, ORFID:MW1163.
Step 23: (3R)-3-Hydroxytetradecanoyl-[acyl-carrier protein] => trans-Tetradec-2-enoyl-[acp]. (3R)-3-Hydroxytetradecanoyl-[acyl-carrier protein] <=> trans-Tetradec-2-enoyl-[acp] + H2O (R04568, EC 4.2.1.59). Catalysed by 3-hydroxyacyl-[acyl-carrier-protein] dehydratase: MW2023.
Step 24: trans-Tetradec-2-enoyl-[acp] => Tetradecanoyl-[acp]. Tetradecanoyl-[acp] + NAD+ <=> trans-Tetradec-2-enoyl-[acp] + NADH + H+ (R04966, EC 1.3.1.9). Catalysed by enoyl-[acyl-carrier protein] reductase I: fabI. Alternatively: Tetradecanoyl-[acp] + NADP+ <=> trans-Tetradec-2-enoyl-[acp] + NADPH + H+ (R04967, EC 1.3.1.10). Catalysed by enoyl-[acyl-carrier protein] reductase I: fabI.
Step 25: Tetradecanoyl-[acp] + Malonyl-[acyl-carrier protein] => 3-Oxohexadecanoyl-[acp]. Tetradecanoyl-[acp] + Malonyl-[acyl-carrier protein] <=> 3-Oxohexadecanoyl-[acp] + CO2 + Acyl-carrier protein (R04968, EC 2.3.1.179). Catalysed by 3-oxoacyl-[acyl-carrier-protein] synthase II: fab.
Step 26: 3-Oxohexadecanoyl-[acp] => (3R)-3-Hydroxypalmitoyl-[acyl-carrier protein]. (3R)-3-Hydroxypalmitoyl-[acyl-carrier protein] + NADP+ <=> 3-Oxohexadecanoyl-[acp] + NADPH + H+ (R04543, EC 1.1.1.100). Catalysed by 3-oxoacyl-[acyl-carrier protein] reductase: fabG, ORFID:MW1163.
Step 27: (3R)-3-Hydroxypalmitoyl-[acyl-carrier protein] => trans-Hexadec-2-enoyl-[acp]. (3R)-3-Hydroxypalmitoyl-[acyl-carrier protein] <=> trans-Hexadec-2-enoyl-[acp] + H2O (R04544, EC 4.2.1.59). Catalysed by 3-hydroxyacyl-[acyl-carrier-protein] dehydratase: MW2023.
Step 28: trans-Hexadec-2-enoyl-[acp] => Hexadecanoyl-[acp]. Hexadecanoyl-[acp] + NAD+ <=> trans-Hexadec-2-enoyl-[acp] + NADH + H+ (R04969, EC 1.3.1.9). Catalysed by enoyl-[acyl-carrier protein] reductase I: fabI. Alternatively: Hexadecanoyl-[acp] + NADP+ <=> trans-Hexadec-2-enoyl-[acp] + NADPH + H+ (R04970, EC 1.3.1.10). Catalysed by enoyl-[acyl-carrier protein] reductase I: fabI.

## Reaction sequence 2 (genes listed for only part of it)
Step 1: Acetyl-CoA => Malonyl-CoA. ATP + Acetyl-CoA + HCO3- <=> ADP + Orthophosphate + Malonyl-CoA (R00742, EC 6.4.1.2). Catalysed by acetyl-CoA carboxylase, biotin carboxylase subunit: accC (MW1479), ORFID:MW1556 (MW1556); acetyl-CoA carboxylase carboxyl transferase subunit alpha: accA (MW1643); acetyl-CoA carboxylase carboxyl transferase subunit beta: MW1644; acetyl-CoA carboxylase biotin carboxyl carrier protein: accB (MW1480), ORFID:MW1557 (MW1557).
Step 2: Malonyl-CoA => Malonyl-[acyl-carrier protein]. Malonyl-CoA + Acyl-carrier protein <=> CoA + Malonyl-[acyl-carrier protein] (R01626, EC 2.3.1.39). Catalysed by [acyl-carrier-protein] S-malonyltransferase: fabD (MW1113).
Step 3: From the substrate of step 1: Acetyl-CoA => Acetyl-[acyl-carrier protein]. Reaction R01624. No gene is listed for this step.
Step 4: Acetyl-[acyl-carrier protein] + Malonyl-[acyl-carrier protein] => Acetoacetyl-[acp]. Reaction R04355 (fab), as in step 1 of reaction sequence 1.
Alternative to steps 3-4: Acetyl-CoA + Malonyl-[acyl-carrier protein] => Acetoacetyl-[acp]. Acetyl-CoA + Malonyl-[acyl-carrier protein] <=> Acetoacetyl-[acp] + CoA + CO2 (R10707, EC 2.3.1.180). Catalysed by 3-oxoacyl-[acyl-carrier-protein] synthase III: FabH (MW0865).

## Further reactions
(S)-3-Hydroxyhexadecanoyl-CoA <=> 3-Oxopalmitoyl-CoA. (S)-3-Hydroxyhexadecanoyl-CoA + NAD+ <=> 3-Oxopalmitoyl-CoA + NADH + H+ (R04737, EC 1.1.1.35). Catalysed by 3-hydroxyacyl-CoA dehydrogenase: ORFID:MW0208 (MW0208).
3-Oxopalmitoyl-CoA <=> Tetradecanoyl-CoA + Acetyl-CoA. Tetradecanoyl-CoA + Acetyl-CoA <=> CoA + 3-Oxopalmitoyl-CoA (R03991, EC 2.3.1.16). Catalysed by acetyl-CoA acyltransferase: ORFID:MW0207 (MW0207).
(S)-3-Hydroxytetradecanoyl-CoA <=> 3-Oxotetradecanoyl-CoA. (S)-3-Hydroxytetradecanoyl-CoA + NAD+ <=> 3-Oxotetradecanoyl-CoA + NADH (R04739, EC 1.1.1.35). Catalysed by 3-hydroxyacyl-CoA dehydrogenase: ORFID:MW0208.
3-Oxotetradecanoyl-CoA <=> Lauroyl-CoA + Acetyl-CoA. Lauroyl-CoA + Acetyl-CoA <=> CoA + 3-Oxotetradecanoyl-CoA (R03858, EC 2.3.1.16). Catalysed by acetyl-CoA acyltransferase: ORFID:MW0207.
(S)-3-Hydroxydodecanoyl-CoA <=> 3-Oxododecanoyl-CoA. (S)-3-Hydroxydodecanoyl-CoA + NAD+ <=> 3-Oxododecanoyl-CoA + NADH + H+ (R04741, EC 1.1.1.35). Catalysed by 3-hydroxyacyl-CoA dehydrogenase: ORFID:MW0208.
3-Oxododecanoyl-CoA <=> Decanoyl-CoA + Acetyl-CoA. Decanoyl-CoA + Acetyl-CoA <=> CoA + 3-Oxododecanoyl-CoA (R04742, EC 2.3.1.16). Catalysed by acetyl-CoA acyltransferase: ORFID:MW0207.
(S)-Hydroxydecanoyl-CoA <=> 3-Oxodecanoyl-CoA. (S)-Hydroxydecanoyl-CoA + NAD+ <=> 3-Oxodecanoyl-CoA + NADH + H+ (R04743, EC 1.1.1.35). Catalysed by 3-hydroxyacyl-CoA dehydrogenase: ORFID:MW0208.
3-Oxodecanoyl-CoA <=> Octanoyl-CoA + Acetyl-CoA. Octanoyl-CoA + Acetyl-CoA <=> CoA + 3-Oxodecanoyl-CoA (R03778, EC 2.3.1.16). Catalysed by acetyl-CoA acyltransferase: ORFID:MW0207.
(S)-3-Hydroxyoctanoyl-CoA <=> 3-Oxooctanoyl-CoA. (S)-3-Hydroxyoctanoyl-CoA + NAD+ <=> 3-Oxooctanoyl-CoA + NADH + H+ (R04745, EC 1.1.1.35). Catalysed by 3-hydroxyacyl-CoA dehydrogenase: ORFID:MW0208.
3-Oxooctanoyl-CoA <=> Hexanoyl-CoA + Acetyl-CoA. Hexanoyl-CoA + Acetyl-CoA <=> CoA + 3-Oxooctanoyl-CoA (R04747, EC 2.3.1.16). Catalysed by acetyl-CoA acyltransferase: ORFID:MW0207.
(S)-Hydroxyhexanoyl-CoA <=> 3-Oxohexanoyl-CoA. (S)-Hydroxyhexanoyl-CoA + NAD+ <=> 3-Oxohexanoyl-CoA + NADH + H+ (R04748, EC 1.1.1.35). Catalysed by 3-hydroxyacyl-CoA dehydrogenase: ORFID:MW0208.
3-Oxohexanoyl-CoA <=> Butanoyl-CoA + Acetyl-CoA. Acetyl-CoA + Butanoyl-CoA <=> CoA + 3-Oxohexanoyl-CoA (R01177, EC 2.3.1.16, 2.3.1.9). Catalysed by acetyl-CoA C-acetyltransferase: ORFID:MW0330 (MW0330), vraB (MW0531); acetyl-CoA acyltransferase: ORFID:MW0207.
(S)-3-Hydroxybutanoyl-CoA <=> Acetoacetyl-CoA. (S)-3-Hydroxybutanoyl-CoA + NAD+ <=> Acetoacetyl-CoA + NADH + H+ (R01975, EC 1.1.1.35). Catalysed by 3-hydroxyacyl-CoA dehydrogenase: ORFID:MW0208.
Acetoacetyl-CoA <=> Acetyl-CoA. 2 Acetyl-CoA <=> CoA + Acetoacetyl-CoA (R00238, EC 2.3.1.16, 2.3.1.9). Catalysed by acetyl-CoA C-acetyltransferase: ORFID:MW0330, vraB; acetyl-CoA acyltransferase: ORFID:MW0207.
Hexadecanoic acid => Palmitoyl-CoA. ATP + Hexadecanoic acid + CoA <=> AMP + Palmitoyl-CoA + Diphosphate (R01280, EC 6.2.1.3). Catalysed by long-chain-fatty-acid---CoA ligase: ORFID:MW0210 (MW0210).
Hexadecanoyl-[acp] => 3-Oxostearoyl-[acp]. Hexadecanoyl-[acp] + Malonyl-[acyl-carrier protein] <=> 3-Oxostearoyl-[acp] + Acyl-carrier protein + CO2 (R07762, EC 2.3.1.179). Catalysed by 3-oxoacyl-[acyl-carrier-protein] synthase II: fab.
3-Oxostearoyl-[acp] => (3R)-3-Hydroxyoctadecanoyl-[acyl-carrier protein]. 3-Oxostearoyl-[acp] + NADPH + H+ <=> (3R)-3-Hydroxyoctadecanoyl-[acyl-carrier protein] + NADP+ (R07763, EC 1.1.1.100). Catalysed by 3-oxoacyl-[acyl-carrier protein] reductase: fabG, ORFID:MW1163.
(3R)-3-Hydroxyoctadecanoyl-[acyl-carrier protein] => (2E)-Octadecenoyl-[acp]. (3R)-3-Hydroxyoctadecanoyl-[acyl-carrier protein] <=> (2E)-Octadecenoyl-[acp] + H2O (R07764, EC 2.3.1.-, 4.2.1.-). Catalysed by 3-hydroxyacyl-[acyl-carrier-protein] dehydratase: MW2023.
(2E)-Octadecenoyl-[acp] => Octadecanoyl-[acyl-carrier protein]. (2E)-Octadecenoyl-[acp] + NADH + H+ <=> Octadecanoyl-[acyl-carrier protein] + NAD+ (R07765, EC 1.3.1.9). Catalysed by enoyl-[acyl-carrier protein] reductase I: fabI.

This pathway is Fatty acid metabolism - Staphylococcus aureus subsp. aureus MW2 (CA-MRSA).
KEGG pathway sam01212
Class: Pathway map

## Modules complete in this genome
beta-Oxidation, acyl-CoA synthesis (M00086)
Fatty acid biosynthesis, initiation (M00082)
Fatty acid biosynthesis, elongation (M00083)
